Methanosarcina_acetivorans_C2A (FreilichLab/Supplementary_methanogenesis): Reactions with no subsystem (part 1 of 2)
Organism: Methanosarcina acetivorans C2A
224 reactions and 132 genes.

1. CDP-diacylglycerol synthetase (n-C14:0), EC 2.7.7.41
   CTP + 1,2-ditetradecanoyl-sn-glycerol 3-phosphate <=> CDP-1,2-ditetradecanoylglycerol + PPi + H+  (cytosol)
   Genes: MMP1698

2. Phosphatidylserine syntase (n-C14:0), EC 2.7.8.8
   CDP-1,2-ditetradecanoylglycerol + L-Serine => 2 H+ + phosphatidylserine ditetradecanoyl + CMP  (cytosol)
   Genes: MMP1171

3. Hydrogen transport via diffusion
   2 H+ <=> H2  (cytosol)

4. Archaetidylserine Digeranylgeranylglycerophospholipid reductase
   8 H2 + Archaetidylserine[c0] C46H77NO8P null <=> Saturated Archaetidylserine[c0] C46H93NO8P null + 16 H+  (cytosol)
   Genes: MMP0388

5. GramNegativeBiomass auto biomass
   0.0030965 Coenzyme F420 + 0.00309647 Co2+ + 0.0472019 L-Tryptophan + 0.0214393 TTP + 0.179456 L-Serine + 0.241799 L-Isoleucine + 0.0030965 HTP + 0.50987 Glycine + 0.00309647 Putrescine + 0.0030965 Saturated Archaetidylserine[c0] C46H93NO8P null + 0.0761465 L-Cysteine + 0.285438 L-Lysine + 0.00309647 GSH + 168.416 ATP + 0.246697 L-Arginine + 0.00309647 Pyridoxal phosphate + 0.0030965 Methanofuran + 0.00309647 FAD + 0.0030965 H4MPT + 0.0030965 Molybdenum + 0.00309647 Cl- + 0.200831 L-Asparagine + 0.00309647 Spermidine + 0.00309647 fe3 + 0.0792636 L-Histidine + 0.352233 L-Valine + 0.0030965 CoM + 0.0030965 Factor F430 + 0.0030965 coenzyme ferredoxin 420-3 + 0.135407 GTP + 0.0841036 CTP + 0.154519 L-Phenylalanine + 0.219088 L-Glutamate + 0.00309647 Fe2+ + 0.0030965 Saturated CDP-archaeol[c0] C52H99N3O13P2 null + 0.0106076 dCTP + 0.00309647 K+ + 0.00309647 S-Adenosyl-L-methionine + 0.00309647 Riboflavin + 0.00309647 Ca2+ + 0.00309647 CoA + 0.0908319 UTP + 0.375389 L-Leucine + 0.00309647 Siroheme + 0.120677 L-Tyrosine + 0.127801 L-Methionine + 0.0214393 dATP + 0.200831 L-Aspartate + 0.0106076 dGTP + 0.00309647 Mg + 0.211073 L-Threonine => 168.416 ADP + 168.416 Phosphate + 0.484612 PPi + Biomass + 168.416 H+  (cytosol)

6. HdrABC
   Oxidizedferredoxin + 2 H2 + CoM-S-S-CoB => CoM + HTP + Reducedferredoxin + 2 H+  (cytosol)
   Genes: MMP1693 and MMP1154 and MMP1692 and MMP1054 and MMP1053 and MMP1697 and MMP1696 and MMP1695 and MMP1694 and MMP1155 and MMP0821 and MMP0824 and MMP0825 and MMP0822 and MMP0823

7. Thiol:fumarate reductase
   Fumarate + CoM + HTP => Succinate + CoM-S-S-CoB  (cytosol)
   Genes: MMP1277 and MMP1067

8. Formate-utilizing heterodisulfide reductase
   Oxidizedferredoxin + 2 Formate + CoM-S-S-CoB => 2 CO2 + CoM + HTP + Reducedferredoxin  (cytosol)
   Genes: MMP1697 and MMP1696 and MMP1155 and MMP1298 and MMP0138 and MMP0139 and MMP0821 and MMP0825 and MMP1154 and MMP1297 and MMP1054 and MMP1053

9. Formylmethanofuran:(NAD) oxidoreductase, EC 1.2.99.5
   Oxidizedferredoxin + Formylmethanofuran + H2O <=> CO2 + Reducedferredoxin + H+ + Methanofuran  (cytosol)
   Genes: MMP1246 or MMP1245 or MMP1244 or MMP0512 or MMP1249 or MMP1248 or MMP0510 or MMP1247 or MMP0511 or MMP0070 or MMP0509 or MMP0508

10. Carbon monoxide dehydrogenase
   CO2 + Reducedferredoxin + 4 H+ <=> CO + Oxidizedferredoxin + H2O + 0.5 H2  (cytosol)
   Genes: MMP0982 and MMP0981 and MMP0980 and MMP0985 and MMP0984 and MMP0983 and MMP0979

11. 2-oxoglutarate synthase (rev), EC 1.2.7.3
   CO2 + Succinyl-CoA + Reducedferredoxin + H+ <=> CoA + Oxidizedferredoxin + 2-Oxoglutarate  (cytosol)
   Genes: MMP0003 and MMP1316 and MMP1315 and MMP1687

12. LL-2,6-diaminoheptanedioate:2-Oxoglutarate aminotransferase
   H2O + tetrahydrodipicolinate + L-Glutamate + H+ <=> 2-Oxoglutarate + LL-2,6-Diaminopimelate  (cytosol)
   Genes: MMP1527

13. 4-Hydroxy-L-glutamate:2-oxoglutarate aminotransferase, EC 2.6.1.23
   4-Hydroxy-L-glutamate + 2-Oxoglutarate <=> 4-Hydroxy-2-oxoglutarate + L-Glutamate  (cytosol)
   Genes: MMP1216 or MMP1072 or MMP1396

14. coenzyme F430 precursor synthase 1 (aminase)
   2 H2O + Ni2+ + Precorrin 2 + 2 ATP + 2 L-Glutamine <=> coenzyme F390 precursor 1 + 2 ADP + 2 Phosphate + 2 L-Glutamate + 5 H+  (cytosol)

15. Hydrogenobyrinate  <=> Hydrogenobyrinate a,c diamide
   Hydrogenobyrinate + H2O + 2 ATP + 2 L-Glutamine <=> Hydrogenobyrinate diamide + 2 ADP + PPi + 2 L-Glutamate + H+  (cytosol)
   Genes: MMP1477 or MMP0028 or MMP1478

16. Tyramine-glutamate ligase
   22 H2O + L-Glutamate + Tyramine + ATP => 2 NH3 + 13 CO2 + ADP + Phosphate + gamma-Glutamyl-tyramine[c0] C13H18N2O4 null + 55 H+  (cytosol)
   Genes: MMP0564

17. 5-(aminomethyl)-3-furanmethanol-pyrophosphate condensation
   2 Phosphate + gamma-Glutamyl-tyramine[c0] C13H18N2O4 null + 5-(aminomethyl)-3-furanmethanol-pyrophosphate[c0] C6H10O8NP2 null + H+ => 4((4-(2-aminoethyl)phenoxy)methyl)-2-furanmethanamine[c0] C19H26O5N3 null + H2O + PPi  (cytosol)
   Genes: MMP0072

18. Methanofuran synthase
   NH3 + 19 CO2 + 4((4-(2-aminoethyl)phenoxy)methyl)-2-furanmethanamine[c0] C19H26O5N3 null + 3 L-Glutamate + 80 H+ + H2 => 35 H2O + Methanofuran  (cytosol)

19. aminopeptidase
   H2O + ala-L-glu-L <=> L-Alanine + L-Glutamate  (cytosol)
   Genes: MMP1444 or MMP1204

20. UDP-GlcNAC(3keto)A aminase
   H2O + L-Glutamate + UDP-2-acetamido-2-deoxy-3-oxo-glucuronate[c0] C17H20N3O18P2 null <=> NH3 + 2-Oxoglutarate + UDP-2-acetamido-3-amino-2,3-dideoxy-glucuronate[c0] C17H23N4O17P2 null + 2 H+  (cytosol)
   Genes: MMP0351

21. UDP-GlcNAc(3NH2)A N-acetylase
   3 H2O + UDP-2-acetamido-3-amino-2,3-dideoxy-glucuronate[c0] C17H23N4O17P2 null + Acetyl-CoA <=> 2 CO2 + CoA + UDP-2,3-diacetamido-2,3-dideoxy-glucuronate[c0] C19H25N4O18P2 null + 8 H+  (cytosol)
   Genes: MMP0350

22. GlcNAc3NAcA glycosyltransferase
   UDP-2,3-diacetamido-2,3-dideoxy-glucuronate[c0] C19H25N4O18P2 null + Lipid monosaccharide[c0] null <=> Lipid disaccharide[c0] null  (cytosol)
   Genes: MMP1079

23. ManNAc3NAmA glycosyltransferase
   Lipid disaccharide[c0] null + UDP-3-acetamido-2,3-diaminomannuronate[c0] null <=> Lipid trisaccharide[c0] null  (cytosol)
   Genes: MMP1080

24. NDP-2-acetamino-2,4-dideoxy-5-O-methyl-hexos-5-ulo-1,5-pyranose glycosyltransferase
   Lipid trisaccharide[c0] null + NDP-2-acetamino-2,4-dideoxy-5-O-methyl-hexos-5-ulo-1,5-pyranose[c0] null <=> Lipid tetrasaccharide[c0] null  (cytosol)
   Genes: MMP1088

25. Tetrasaccharide oligosaccharyltransferase
   5 H2O + Lipid tetrasaccharide[c0] null + L-Threonine <=> NH3 + 4 CO2 + Lipid tetrasaccharide Thr[c0] null + 15 H+  (cytosol)
   Genes: MMP1084

26. UDP-GlcNAc(3NAc)A epimerase
   UDP-2,3-diacetamido-2,3-dideoxy-glucuronate[c0] C19H25N4O18P2 null <=> UDP-2,3-diacetamido-2,3-dideoxy-mannuronate[c0] C19H25N4O18P2 null  (cytosol)
   Genes: MMP0357

27. UDP-ManNAcA aminotransferase
   H2O + UDP-2,3-diacetamido-2,3-dideoxy-mannuronate[c0] C19H25N4O18P2 null + L-Glutamine <=> NH3 + UDP-3-acetamido-2,3-diaminomannuronate[c0] null + L-Glutamate  (cytosol)
   Genes: MMP1083 and MMP1082 and MMP1081

28. gamma-F420-0:gamma-L-glutamate ligase
   coenzyme ferredoxin 420-0 + L-Glutamate + GTP <=> Phosphate + GDP + coenzyme ferredoxin 420-1 + H+  (cytosol)
   Genes: MMP0937

29. gamma-F420-1:gamma-L-glutamate ligase
   L-Glutamate + coenzyme ferredoxin 420-1 + GTP <=> Coenzyme F420 + Phosphate + GDP + 2 H+  (cytosol)
   Genes: MMP0937

30. F420:NADP oxidoreductase
   Reduced coenzyme F420 + NADP <=> Coenzyme F420 + 2 H+ + NADPH  (cytosol)
   Genes: MMP1550

31. gamma-F420-2:gamma-L-glutamate ligase
   Coenzyme F420 + L-Glutamate + GTP <=> Phosphate + GDP + coenzyme ferredoxin 420-3  (cytosol)
   Genes: MMP0170

32. Formate dehydrogenase
   Coenzyme F420 + Formate + 2 H+ => CO2 + Reduced coenzyme F420  (cytosol)
   Genes: MMP1298 or MMP0138 or MMP0139 or MMP1297

33. (S)-Lactaldehyde:F420 oxidoreductase
   Coenzyme F420 + L-Lactaldehyde + H+ => 2-Oxopropanal + Reduced coenzyme F420  (cytosol)

34. 6-Deoxy-5-ketofructose-1-phosphate synthase (Fructose-1,6-bisphosphate utilizing)
   2-Oxopropanal + D-fructose-1,6-bisphosphate => Glyceraldehyde3-phosphate + 6-deoxy-5-ketofructose 1-phosphate  (cytosol)
   Genes: MMP0293

35. Tyramine-glutamate ligase
   8 H2O + Glyceraldehyde3-phosphate + Glycerone-phosphate => 6 CO2 + 2 Phosphate + 24 H+ + 4-(hydroxymethyl)-2-furancarboxaldehyde-phosphate[c0] C6H6O6P null  (cytosol)
   Genes: MMP0708

36. 4-HCF-P:alanine aminotransferase
   L-Alanine + H2O + 4-(hydroxymethyl)-2-furancarboxaldehyde-phosphate[c0] C6H6O6P null => NH3 + 5-(aminomethyl)-3-furanmethanol-phosphate[c0] C6H10O5NP null + Pyruvate + 2 H+  (cytosol)
   Genes: MMP1072

37. 5-(aminomethyl)-3-furanmethanol-phosphate phosphorylase
   5-(aminomethyl)-3-furanmethanol-phosphate[c0] C6H10O5NP null + H2O + ATP => ADP + Phosphate + 5-(aminomethyl)-3-furanmethanol-pyrophosphate[c0] C6H10O8NP2 null + H+  (cytosol)
   Genes: MMP1399

38. 2-Acetolactate pyruvate-lyase (carboxylating), EC 2.2.1.6
   TPP + ALCTT <=> Pyruvate + 2-Hydroxyethyl-ThPP  (cytosol)
   Genes: MMP0651 and MMP0650

39. Glycerone-phosphate synthase
   Phosphate + Pyruvate + Formaldehyde <=> CO2 + Glycerone-phosphate + H+  (cytosol)
   Genes: MMP0142

40. isochorismate:2-oxoglutarate:cyclodienyltransferase(decarboxylating,, EC 2.5.1.64, 4.1.1.71, 4.1.3.-
   CO2 + SHCHC + Pyruvate => Isochorismate + 2-Oxoglutarate + H+  (cytosol)

41. alpha-ketoglutarate:CoA ligase, EC 4.1.3.-
   2-Oxoglutarate + Acetyl-CoA <=> CoA + trans-homoaconitate + H+  (cytosol)
   Genes: MMP0153

42. trans-homoaconitate hydrolase
   trans-homoaconitate + H2O <=> S-homocitrate  (cytosol)

43. (S)-homocitrate dehydratase
   S-homocitrate <=> H2O + cis-Homoaconitate  (cytosol)

44. cis-homoaconitate hydrolase
   H2O + cis-Homoaconitate <=> threo-isohomocitrate  (cytosol)
   Genes: MMP1480 and MMP0381

45. threo-isohomocitrate dehydrogenase
   threo-isohomocitrate + NAD <=> CO2 + NADH + 2-oxohexanedioic acid  (cytosol)
   Genes: MMP0880

46. alpha-ketoadipate:CoA ligase
   H2O + Acetyl-CoA + 2-oxohexanedioic acid <=> CoA + (R)-(homo)2citrate + H+  (cytosol)
   Genes: MMP0153

47. (S)-alpha-hydroxyglutarate dehydrogenase, EC 1.1.1.399, 1.1.1.95
   NADH + 2-Oxoglutarate + H+ <=> (S)-2-Hydroxyglutarate + NAD  (cytosol)

48. Tetrahydromethanopterin synthase
   2 S-Adenosyl-L-methionine + PRPP + (S)-2-Hydroxyglutarate + H2O + 7,8-dihydropterin-6-ylmethyl-4-(B-D-ribofuranosyl) aminobenzene 5'-phosphate + 2 NADH + 2 ATP <=> 2 ADP + Phosphate + 2 PPi + 2 S-Adenosyl-homocysteine + H+ + 2 NAD + H4MPT  (cytosol)

49. S-adenosyl-L-methionine:cobalt-factor-II C20-methyltransferase, EC 2.1.1.151
   S-Adenosyl-L-methionine + Cobalt-precorrin 2 + 2 H+ <=> S-Adenosyl-homocysteine + Cobalt-precorrin 3  (cytosol)
   Genes: MMP0319

50. Reaction Added from: gene association: original name:S-Adenosyl-L-homocysteine aminohydrolase added from:Richards2016 - Genome-scale metabolic reconstruction of Methanococcus maripaludis (iMR539), EC 3.5.4.28
   H2O + S-Adenosyl-homocysteine + H+ <=> NH3 + S-Inosyl-L-homocysteine  (cytosol)

51. 5,10-Methylenetetrahydromethanopterin 3-Methyl-2-oxobutanoate methyltransferase
   5,10-Methylenetetrahydromethanopterin + 3-Methyl-2-oxobutanoate + H2O <=> 2-Dehydropantoate + H4MPT  (cytosol)

52. Formyl-H4MPT AICAR Formyltransferase
   5-Formyl-H4MPT + AICAR <=> FAICAR + H4MPT  (cytosol)

53. Reaction Added from: gene association: original name:ITP:pyruvate 2-O-phosphotransferase added from:Richards2016 - Genome-scale metabolic reconstruction of Methanococcus maripaludis (iMR539), EC 2.7.1.40
   Pyruvate + ITP <=> IDP + Phosphoenolpyruvate + H+  (cytosol)

54. Reaction Added from: gene association: original name:CTP:pyruvate 2-O-phosphotransferase added from:Richards2016 - Genome-scale metabolic reconstruction of Methanococcus maripaludis (iMR539), EC 2.7.1.40
   CTP + Pyruvate <=> CDP + Phosphoenolpyruvate + H+  (cytosol)

55. Reaction Added from: gene association: original name:UTP:pyruvate 2-O-phosphotransferase added from:Richards2016 - Genome-scale metabolic reconstruction of Methanococcus maripaludis (iMR539), EC 2.7.1.40
   UTP + Pyruvate <=> UDP + Phosphoenolpyruvate + H+  (cytosol)

56. RXN-11629, EC 2.7.1.-
   Geranylgeraniol + CTP <=> CDP + H+ + (2E,6E,10E)-geranylgeranyl monophosphate  (cytosol)

57. Pyruvate Oxidoreductase, EC 1.2.7.1
   CO2 + Acetyl-CoA + Reducedferredoxin + H+ <=> CoA + Oxidizedferredoxin + Pyruvate  (cytosol)
   Genes: MMP1503 and MMP1502 and MMP1507 and MMP1506 and MMP1505 and MMP1504

58. indolepyruvate ferredoxin oxidoreductase
   CoA + Oxidizedferredoxin + Indolepyruvate <=> CO2 + S-2-(Indol-3-yl)acetyl-CoA + Reducedferredoxin + H+  (cytosol)
   Genes: MMP0315 or MMP0714 or MMP0316 or MMP0713

59. Phenylpyruvate ferredoxin oxidoreductase
   CoA + Oxidizedferredoxin + Phenylpyruvate <=> CO2 + Reducedferredoxin + H+ + Phenylacetyl-CoA  (cytosol)
   Genes: MMP0315 or MMP0714 or MMP0316 or MMP0713

60. Hydroxyphenylpyruvate ferredoxin oxidoreductase
   CoA + Oxidizedferredoxin + p-hydroxyphenylpyruvate <=> CO2 + 4-Hydroxyphenylacetyl-CoA + Reducedferredoxin + H+  (cytosol)
   Genes: MMP0315 or MMP0714 or MMP0316 or MMP0713

61. (S)-2-Aceto-2-hydroxybutanoate pyruvate-lyase (carboxylating), EC 2.2.1.6
   2-Oxobutyrate + 2-Hydroxyethyl-ThPP <=> TPP + 2-Aceto-2-hydroxybutanoate  (cytosol)
   Genes: MMP0651 and MMP0650

62. 2-Oxopropanal synthase
   Glyceraldehyde3-phosphate <=> Phosphate + 2-Oxopropanal  (cytosol)
   Genes: MMP0687

63. 6-Deoxy-5-ketofructose-1-phosphate synthase (Fructose-1-phosphate utilizing)
   Phosphate + 2-Oxopropanal + D-fructose-1-phosphate => H2O + Glyceraldehyde3-phosphate + 6-deoxy-5-ketofructose 1-phosphate  (cytosol)
   Genes: MMP0293

64. Hydroxypyruvaldehyde phosphate reductase
   Hydroxypyruvaldehyde phosphate + NADH + H+ <=> Glyceraldehyde3-phosphate + NAD  (cytosol)

65. ADTH synthase
   9 H2O + L-Aspartate4-semialdehyde + 6-deoxy-5-ketofructose 1-phosphate => NH3 + 7 CO2 + Hydroxypyruvaldehyde phosphate + 27 H+ + 2-amino-2,3,7-trideoxy-D-lyxo-hept-6-ulosonate[c0] C7H11NO5 null  (cytosol)
   Genes: MMP0686

66. ADTH oxidoreductase
   7 CO2 + 26 H+ + 2-amino-2,3,7-trideoxy-D-lyxo-hept-6-ulosonate[c0] C7H11NO5 null + NAD <=> 5-Dehydroquinate + 8 H2O + NADH  (cytosol)
   Genes: MMP0006

67. 3-dehydroquinate aminotransferase
   5-Dehydroquinate + 8 H2O <=> 7 CO2 + 25 H+ + 4-Amino-3-Dehydroquinate[c0] C7H10O5N null  (cytosol)

68. 4-aminodehydroshikimate synthase
   4-Amino-3-Dehydroquinate[c0] C7H10O5N null <=> 4-Amino-3-Dehydroshikimate[c0] C7H8O4N null  (cytosol)

69. 4-aminoshikimate dehydrogenase
   NADH + 4-Amino-3-Dehydroshikimate[c0] C7H8O4N null <=> 4-Aminoshikimate[c0] C7H10O4N null + H+ + NAD  (cytosol)

70. 4-aminoshikimate dehydratase
   4-Aminoshikimate[c0] C7H10O4N null <=> 4-amino-3-hydroxycyclohexa-1,5-diene-1-carboxylate[c0] C7H8O3N null  (cytosol)

71. 4-aminobenzoic acid synthase
   NH3 + 7 CO2 + 4-amino-3-hydroxycyclohexa-1,5-diene-1-carboxylate[c0] C7H8O3N null + 26 H+ <=> ABEE + 12 H2O  (cytosol)

72. beta-ribofuranosylaminobenzene 5'-phosphate synthase
   ABEE + PRPP <=> CO2 + PPi + 4-(B-D-ribofuranosyl)aminobenzene 5'-phosphate  (cytosol)
   Genes: MMP0279

73. 7,8 dihydropteroate synthase (methanopterin)
   4-(B-D-ribofuranosyl)aminobenzene 5'-phosphate + 2-Amino-4-hydroxy-6-hydroxymethyl-7-8-dihydropteridinediphosphate <=> 7,8-dihydropterin-6-ylmethyl-4-(B-D-ribofuranosyl) aminobenzene 5'-phosphate + PPi  (cytosol)

74. aminopeptidase
   H2O + gly-glu-L <=> Glycine + L-Glutamate  (cytosol)
   Genes: MMP1444 or MMP1204

75. aminopeptidase, EC 3.4.13.18
   H2O + L-alanylglycine <=> L-Alanine + Glycine  (cytosol)
   Genes: MMP1444 or MMP1204

76. Gly-Try aminopeptidase, EC 3.4.11.2
   H2O + Gly-Tyr <=> L-Tyrosine + Glycine  (cytosol)
   Genes: MMP1444 or MMP1204

77. Gly-Phe aminopeptidase, EC 3.4.11.2
   H2O + Gly-Phe <=> L-Phenylalanine + Glycine  (cytosol)
   Genes: MMP1444 or MMP1204

78. Gly-Cys aminopeptidase, EC 3.4.11.2
   Gly-Cys + H2O <=> L-Cysteine + Glycine  (cytosol)
   Genes: MMP1444 or MMP1204

79. aminopeptidase, EC 3.4.13.18
   gly-asp-L + H2O <=> L-Aspartate + Glycine  (cytosol)
   Genes: MMP1444 or MMP1204

80. Gly-Leu aminopeptidase, EC 3.4.11.2
   H2O + Gly-Leu <=> L-Leucine + Glycine  (cytosol)
   Genes: MMP1444 or MMP1204

81. aminopeptidase, EC 3.4.13.18
   H2O + Gly-Gln <=> Glycine + L-Glutamine  (cytosol)
   Genes: MMP1444 or MMP1204

82. aminopeptidase, EC 3.4.13.18
   Gly-Met + H2O <=> L-Methionine + Glycine  (cytosol)
   Genes: MMP1444 or MMP1204

83. aminopeptidase
   gly-asn-L + H2O <=> L-Asparagine + Glycine  (cytosol)
   Genes: MMP1444 or MMP1204

84. aminopeptidase
   H2O + met-L-ala-L + H+ <=> L-Alanine + L-Methionine  (cytosol)
   Genes: MMP1444 or MMP1204

85. aminopeptidase, EC 3.4.13.18
   H2O + Ala-His <=> L-Alanine + L-Histidine  (cytosol)
   Genes: MMP1444 or MMP1204

86. aminopeptidase, EC 3.4.13.18
   Ala-Gln + H2O <=> L-Alanine + L-Glutamine  (cytosol)
   Genes: MMP1444 or MMP1204

87. aminopeptidase
   ala-L-Thr-L + H2O <=> L-Alanine + L-Threonine  (cytosol)
   Genes: MMP1444 or MMP1204

88. aminopeptidase, EC 3.4.13.18
   H2O + ala-L-asp-L <=> L-Alanine + L-Aspartate  (cytosol)
   Genes: MMP1444 or MMP1204

89. 7-mercaptoheptanoate synthase
   7-oxoheptanoic acid + L-Cysteine + NADH + H+ <=> L-Serine + 7-mercaptoheptanoic acid + NAD  (cytosol)

90. Phosphatidylserine syntase (n-C16:0), EC 2.7.8.8
   CDP-1,2-dihexadecanoylglycerol + L-Serine => phosphatidylserine dihexadecanoyl + 2 H+ + CMP  (cytosol)
   Genes: MMP1171

91. Reaction Added from: gene association: original name:Phosphatidylserine decarboxylase (n-C16:0) added from:Richards2016 - Genome-scale metabolic reconstruction of Methanococcus maripaludis (iMR539), EC 4.1.1.65
   phosphatidylserine dihexadecanoyl + 2 H+ => CO2 + phosphatidylethanolamine dihexadecanoyl  (cytosol)

92. Phosphatidylserine syntase (n-C16:1), EC 2.7.8.8
   L-Serine + CDP-1,2-dihexadec-9-enoylglycerol => phosphatidylserine dihexadec-9-enoyl + 2 H+ + CMP  (cytosol)
   Genes: MMP1171

93. Phosphatidylserine syntase (n-C18:1), EC 2.7.8.8
   L-Serine + CDP-1,2-dioctadec-11-enoylglycerol => 2 H+ + phosphatidylserine dioctadec-11-enoyl + CMP  (cytosol)
   Genes: MMP1171

94. Phosphatidylserine syntase (n-C18:0), EC 2.7.8.8
   L-Serine + CDP-1,2-dioctadecanoylglycerol => phosphatidylserine dioctadecanoyl + 2 H+ + CMP  (cytosol)
   Genes: MMP1171

95. anteisopentadecanoyl-CDPdiacylglycerol-serine O-phosphatidyltransferase, EC 2.7.8.8
   CDP-1,2-dianteisopentadecanoylglycerol + L-Serine => Dianteisopentadecanoylphosphatidylserine + 2 H+ + CMP  (cytosol)
   Genes: MMP1171

96. Reaction Added from: gene association: original name:tryptophan synthase (indoleglycerol phosphate) added from:Richards2016 - Genome-scale metabolic reconstruction of Methanococcus maripaludis (iMR539), EC 4.2.1.20
   L-Serine + C'-(3-Indolyl)-glycerol 3-phosphate => H2O + Glyceraldehyde3-phosphate + H+ + L-Tryptophan  (cytosol)

97. Phosphatidylserine syntase (n-C14:1), EC 2.7.8.8
   L-Serine + CDP-1,2-ditetradec-7-enoylglycerol => phosphatidylserine ditetradec-7-enoyl + 2 H+ + CMP  (cytosol)
   Genes: MMP1171

98. isohexadecanoyl-CDPdiacylglycerol-serine O-phosphatidyltransferase, EC 2.7.8.8
   L-Serine + CDP-1,2-diisohexadecanoylglycerol => Diisohexadecanoylphosphatidylserine + 2 H+ + CMP  (cytosol)
   Genes: MMP1171

99. Seryl-tRNA synthetase (selenocysteine), EC 6.1.1.11
   5 CO2 + 2 Phosphate + L-Serine + tRNA(SeCys) + ATP + 38 H+ <=> 5 NH3 + L-Seryl-tRNA(Sec) + 5 H2O + PPi + AMP  (cytosol)
   Genes: MMP0879

100. anteisoheptadecanoyl-CDPdiacylglycerol-serine O-phosphatidyltransferase, EC 2.7.8.8
   CDP-1,2-dianteisoheptadecanoylglycerol + L-Serine => Dianteisoheptadecanoylphosphatidylserine + 2 H+ + CMP  (cytosol)
   Genes: MMP1171

101. isotetradecanoyl-CDPdiacylglycerol-serine O-phosphatidyltransferase, EC 2.7.8.8
   L-Serine + CDP-1,2-diisotetradecanoylglycerol => Diisotetradecanoylphosphatidylserine + 2 H+ + CMP  (cytosol)
   Genes: MMP1171

102. Phosphatidylserine syntase (n-C12:0), EC 2.7.8.8
   L-Serine + CDP-1,2-didodecanoylglycerol => phosphatidylserine didodecanoyl + 2 H+ + CMP  (cytosol)
   Genes: MMP1171

103. isopentadecanoyl-CDPdiacylglycerol-serine O-phosphatidyltransferase, EC 2.7.8.8
   CDP-1,2-diisopentadecanoylglycerol + L-Serine => Diisopentadecanoylphosphatidylserine + 2 H+ + CMP  (cytosol)
   Genes: MMP1171

104. Archaetidylserine synthase
   L-Serine + 88 H2O + CDP-2,3-bis-O-(geranylgeranyl)-sn-glycerol <=> NH3 + 46 CO2 + Phosphate + 249 H+ + Archaetidylserine[c0] C46H77NO8P null + CMP  (cytosol)
   Genes: MMP1171

105. isoheptadecanoyl-CDPdiacylglycerol-serine O-phosphatidyltransferase, EC 2.7.8.8
   L-Serine + CDP-1,2-diisoheptadecanoylglycerol => Diisoheptadecanoylphosphatidylserine + 2 H+ + CMP  (cytosol)
   Genes: MMP1171

106. coenzyme F430 precursor synthase 2 (reduction)
   coenzyme F390 precursor 1 + NADH + 2 H+ <=> coenzyme F430 precursor 2 + NAD  (cytosol)

107. coenzyme F430 precursor synthase 3 (reduction)
   coenzyme F430 precursor 2 + NADH + H+ <=> coenzyme f430 precursor 3 + NAD  (cytosol)

108. coenzyme F430 precursor synthase 4 (cyclization)
   coenzyme f430 precursor 3 <=> 15,17-seco-F430-17-acid  (cytosol)

109. coenzyme F430 precursor synthase 5 (cyclization)
   15,17-seco-F430-17-acid + 2 H+ <=> H2O + Factor F430  (cytosol)

110. Homocysteine Synthesis
   L-Aspartate4-semialdehyde + H+ + H2 + H2S <=> Homocysteine + H2O  (cytosol)
   Genes: MMP1359 and MMP1358

111. Methionine Synthase
   Homocysteine + 5-Methyl-H4MPT => L-Methionine + H4MPT  (cytosol)
   Genes: MMP0401

112. CDP-Archaeol Digeranylgeranylglycerophospholipid reductase
   99 H2O + CDP-2,3-bis-O-(geranylgeranyl)-sn-glycerol + 8 H2 <=> 3 NH3 + 52 CO2 + 2 Phosphate + Saturated CDP-archaeol[c0] C52H99N3O13P2 null + 283 H+  (cytosol)
   Genes: MMP0388

113. UDP-GlcNAcA:NAD+ oxidoreductase
   24 H2O + NAD + UDP-N-acetyl-D-glucosaminouronate <=> 3 NH3 + 17 CO2 + 2 Phosphate + NADH + UDP-2-acetamido-2-deoxy-3-oxo-glucuronate[c0] C17H20N3O18P2 null + 53 H+ + H2  (cytosol)
   Genes: MMP0352

114. Coenzyme M synthesis
   Sulfoacetaldehyde + H+ + H2 + H2S => CoM + H2O  (cytosol)

115. aminopeptidase, EC 3.4.13.18
   H2O + Ala-Leu => L-Alanine + L-Leucine  (cytosol)
   Genes: MMP1444 or MMP1204

116. anteisoheptadecanoyl-phosphatidate cytidylyltransferase, EC 2.7.7.41
   CTP + 1,2-dianteisoheptadecanoyl-sn-glycerol 3-phosphate <=> CDP-1,2-dianteisoheptadecanoylglycerol + PPi + H+  (cytosol)
   Genes: MMP1698

117. isopentadecanoyl-lipoteichoic acid synthesis (n=24), linked, N-acetylglucosamine substituted, EC 2.7.8.-
   24 UDP-N-acetylglucosamine + Isopentadecanoyllipoteichoic acid (n=24), linked, unsubstituted <=> 24 UDP + Isopentadecanoyllipoteichoic acid (n=24), linked, N-acetyl-D-glucosamine  (cytosol)
   Genes: MMP1423